Pathway: Vancomycin resistance - Rhizobium sp. Y9
KEGG pathway rhiy01502
Organism: Rhizobium sp. Y9 (Prokaryotes > Bacteria > Alphaproteobacteria > Rhizobium)
Derived from the reference map by orthology, which does not show that the pathway is active here.
Only part of this genome's gene assignments is listed here.
Class: Human Diseases > Drug resistance: antimicrobial

Vancomycin (VCM) is a glycopeptide antibiotic agent that inhibits the synthesis of peptidolgycan in the production of bacterial cell walls. It is active in most Gram-positive bacteria and acts by binding to the D-Ala-D-Ala C-terminus of pentapeptide, thus blocking the addition of subunits to the peptidoglycan backbone. The resistance to VCM was first described among enterococci in the late 1980s in Europe. Subsequently, vancomycin-resistant enteococci (VRE) have been observed in many countries. The genes encoding resistance are carried on plasmids that can tranfer themselves from cell to cell and on tranponsons that can jump from plamids to the chromosome. Up to now, at least six resistance operon types are characterized, namely VanA, VanB, VanC, VanD, VanE and VanG. The VanA and VanB operons are detected on plasmids or in the chromosome, whereas the rest are found in the chromosome. In addition, Streptomyces, which is non-pathogenic, non-glycopeptide-producing actinomycete, also shows high-level resistance to VCM. In Streptomyces, novel genes (vanK and vanJ) are characterized with no counterparts found in the resistance clusters of pathogenic bacteria. The expression of vancomycin resistance pathway is induced by the VanS-VanR two component system, and D-Ala-D-Lac or D-Ala-D-Ser dipsipeptides are formed in place of D-Ala-D-Ala dipeptide. Thus, VCM cannot bind to pentadepsipeptide[D-Lac] or pentadepsipeptide[D-Ser]. The D-Ala-D-Lac variation shows high levels of resistance to VCM, especially in VanA type, wheras the D-Ala-D-Ser variation shows low levels of resistance. The modified pepidoglycan can interact with cross-linking enzymes (PBPs), thus cell wall is successfully formed.

## Genes
- BLX90_08085: phospho-N-acetylmuramoyl-pentapeptide-transferase [K01000; EC 2.7.8.13]
- BLX90_03670: alanine racemase [K01775; EC 5.1.1.1]
- BLX90_20760: alanine racemase [K01775; EC 5.1.1.1]
- BLX90_08050: D-alanine--D-alanine ligase [K01921; EC 6.3.2.4]
- BLX90_08090: UDP-N-acetylmuramoylalanyl-D-glutamyl-2,6-diaminopimelate--D-alanyl-D-alanine ligase [K01929; EC 6.3.2.10]
- BLX90_08070: undecaprenyldiphospho-muramoylpentapeptide beta-N-acetylglucosaminyltransferase [K02563; EC 2.4.1.227]
